# 2-Oxocarboxylic acid metabolism - Lentzea guizhouensis
KEGG pathway led01210
Organism: Lentzea guizhouensis (Prokaryotes > Bacteria > Actinomycetota > Lentzea)
Derived from the reference map by orthology, which does not show that the pathway is active here.
Class: Pathway map

2-Oxocarboxylic acids, also called 2-oxo acids and alpha-keto acids, are the most elementary set of metabolites that includes pyruvate (2-oxopropanoate), 2-oxobutanoate, oxaloacetate (2-oxosuccinate) and 2-oxoglutarate. This diagram illustrates the architecture of chain extension and modification reaction modules for 2-oxocarboxylic acids. The chain extension module RM001 is a tricarboxylic pathway where acetyl-CoA derived carbon is used to extend the chain length by one. The chain modification modules RM002 (including RM032) and RM033, together with a reductive amination step (RC00006 or RC00036), generate basic and branched-chain amino acids, respectively. The modification module RM030 is used in the biosynthesis of glucosinolates, a class of plant secondary metabolites, for conversion to oxime followed by addition of thio-glucose moiety. Furthermore, the chain extension from 2-oxoadipate to 2-oxosuberate is followed by coenzyme B biosynthesis in methonogenic archaea.

Valine/isoleucine biosynthesis, pyruvate => valine / 2-oxobutanoate => isoleucine (module M00019, complete in this genome):
Step 1: Pyruvate => (S)-2-Acetolactate. (S)-2-Acetolactate + CO2 <=> 2 Pyruvate (R00226, EC 2.2.1.6). Catalysed by acetolactate synthase I/II/III large subunit: BBK82_02635, BBK82_03980, BBK82_21430, BBK82_23850, BBK82_25335, BBK82_41090; acetolactate synthase I/III small subunit: BBK82_02630, BBK82_21435.
Step 2: (S)-2-Acetolactate <=> 3-Hydroxy-3-methyl-2-oxobutanoic acid (R05071, EC 1.1.1.86). Catalysed by ketol-acid reductoisomerase: BBK82_21440.
Step 3: 3-Hydroxy-3-methyl-2-oxobutanoic acid => (R)-2,3-Dihydroxy-3-methylbutanoate. (R)-2,3-Dihydroxy-3-methylbutanoate + NADP+ <=> 3-Hydroxy-3-methyl-2-oxobutanoic acid + NADPH + H+ (R04440, EC 1.1.1.86). Catalysed by ketol-acid reductoisomerase: BBK82_21440.
Alternative to steps 2-3: (S)-2-Acetolactate => (R)-2,3-Dihydroxy-3-methylbutanoate. (R)-2,3-Dihydroxy-3-methylbutanoate + NADP+ <=> (S)-2-Acetolactate + NADPH + H+ (R04439, EC 1.1.1.86). Catalysed by ketol-acid reductoisomerase: BBK82_21440.
Step 4: (R)-2,3-Dihydroxy-3-methylbutanoate => 3-Methyl-2-oxobutanoic acid. (R)-2,3-Dihydroxy-3-methylbutanoate <=> 3-Methyl-2-oxobutanoic acid + H2O (R04441, EC 4.2.1.9). Catalysed by dihydroxy-acid dehydratase: BBK82_21415, BBK82_28905.
Step 5: 3-Methyl-2-oxobutanoic acid <=> L-Valine. L-Valine + 2-Oxoglutarate <=> 3-Methyl-2-oxobutanoic acid + L-Glutamate (R01214, EC 2.6.1.42). Catalysed by branched-chain amino acid aminotransferase: BBK82_02360.
Step 6: New starting compound: 2-Oxobutanoate => (S)-2-Aceto-2-hydroxybutanoate. Pyruvate + 2-Oxobutanoate <=> (S)-2-Aceto-2-hydroxybutanoate + CO2 (R08648, EC 2.2.1.6). Catalysed by acetolactate synthase I/II/III large subunit: BBK82_02635, BBK82_03980, BBK82_21430, BBK82_23850, BBK82_25335, BBK82_41090; acetolactate synthase I/III small subunit: BBK82_02630, BBK82_21435.
Step 7: (S)-2-Aceto-2-hydroxybutanoate <=> (R)-3-Hydroxy-3-methyl-2-oxopentanoate (R05069, EC 1.1.1.86). Catalysed by ketol-acid reductoisomerase: BBK82_21440.
Step 8: (R)-3-Hydroxy-3-methyl-2-oxopentanoate => (R)-2,3-Dihydroxy-3-methylpentanoate. (R)-2,3-Dihydroxy-3-methylpentanoate + NADP+ <=> (R)-3-Hydroxy-3-methyl-2-oxopentanoate + NADPH + H+ (R05068, EC 1.1.1.86). Catalysed by ketol-acid reductoisomerase: BBK82_21440.
Step 9: (R)-2,3-Dihydroxy-3-methylpentanoate => (S)-3-Methyl-2-oxopentanoic acid. (R)-2,3-Dihydroxy-3-methylpentanoate <=> (S)-3-Methyl-2-oxopentanoic acid + H2O (R05070, EC 4.2.1.9). Catalysed by dihydroxy-acid dehydratase: BBK82_21415, BBK82_28905.
Step 10: (S)-3-Methyl-2-oxopentanoic acid <=> L-Isoleucine. L-Isoleucine + 2-Oxoglutarate <=> (S)-3-Methyl-2-oxopentanoic acid + L-Glutamate (R02199, EC 2.6.1.42). Catalysed by branched-chain amino acid aminotransferase: BBK82_02360.

Citrate cycle, first carbon oxidation, oxaloacetate => 2-oxoglutarate (module M00010, complete in this genome):
Step 1: Oxaloacetate + Acetyl-CoA => Citrate. Citrate + CoA <=> Acetyl-CoA + H2O + Oxaloacetate (R00351, EC 2.3.3.1). Catalysed by citrate synthase: BBK82_11235, BBK82_28555, BBK82_28560, BBK82_44525.
Step 2: Citrate => Isocitrate. Citrate <=> cis-Aconitate + H2O (R01325, EC 4.2.1.3). Catalysed by aconitate hydratase: acnA (BBK82_45705). Then: Isocitrate <=> cis-Aconitate + H2O (R01900, EC 4.2.1.3). Catalysed by aconitate hydratase: acnA. Alternatively: Citrate <=> Isocitrate (R01324, EC 4.2.1.3). Catalysed by aconitate hydratase: acnA.
Step 3: Isocitrate => 2-Oxoglutarate. Isocitrate + NADP+ <=> Oxalosuccinate + NADPH + H+ (R01899, EC 1.1.1.42). Catalysed by isocitrate dehydrogenase: BBK82_18410. Then: Oxalosuccinate <=> 2-Oxoglutarate + CO2 (R00268, EC 1.1.1.42). Catalysed by isocitrate dehydrogenase: BBK82_18410. Alternatively: Isocitrate + NADP+ <=> 2-Oxoglutarate + CO2 + NADPH + H+ (R00267, EC 1.1.1.42). Catalysed by isocitrate dehydrogenase: BBK82_18410.

Ornithine biosynthesis, glutamate => ornithine (module M00028, complete in this genome):
Step 1: L-Glutamate => N-Acetyl-L-glutamate. Acetyl-CoA + L-Glutamate <=> CoA + N-Acetyl-L-glutamate (R00259, EC 2.3.1.1). Catalysed by amino-acid N-acetyltransferase: BBK82_22755; glutamate N-acetyltransferase / amino-acid N-acetyltransferase: BBK82_24595; N-acetylglutamate synthase: BBK82_09660, BBK82_41050.
Step 2: N-Acetyl-L-glutamate => N-Acetyl-L-glutamate 5-phosphate. ATP + N-Acetyl-L-glutamate <=> ADP + N-Acetyl-L-glutamate 5-phosphate (R02649, EC 2.7.2.8). Catalysed by acetylglutamate kinase: BBK82_24600.
Step 3: N-Acetyl-L-glutamate 5-phosphate => N-Acetyl-L-glutamate 5-semialdehyde. N-Acetyl-L-glutamate 5-semialdehyde + Orthophosphate + NADP+ <=> N-Acetyl-L-glutamate 5-phosphate + NADPH + H+ (R03443, EC 1.2.1.38). Catalysed by N-acetyl-gamma-glutamyl-phosphate reductase: BBK82_24590.
Step 4: N-Acetyl-L-glutamate 5-semialdehyde => N-Acetylornithine. N-Acetylornithine + 2-Oxoglutarate <=> N-Acetyl-L-glutamate 5-semialdehyde + L-Glutamate (R02283, EC 2.6.1.11). Catalysed by acetylornithine/N-succinyldiaminopimelate aminotransferase: BBK82_24605.
Step 5: N-Acetylornithine => L-Ornithine. N-Acetylornithine + H2O <=> Acetate + L-Ornithine (R00669, EC 3.5.1.16). Catalysed by acetylornithine deacetylase: BBK82_30250, BBK82_32750. Alternatively: N-Acetylornithine + L-Glutamate <=> L-Ornithine + N-Acetyl-L-glutamate (R02282, EC 2.3.1.35). Catalysed by glutamate N-acetyltransferase / amino-acid N-acetyltransferase: BBK82_24595.

Leucine biosynthesis, 2-oxoisovalerate => 2-oxoisocaproate (module M00432, partly present):
Step 1: 3-Methyl-2-oxobutanoic acid + Acetyl-CoA => alpha-Isopropylmalate. alpha-Isopropylmalate + CoA <=> Acetyl-CoA + 3-Methyl-2-oxobutanoic acid + H2O (R01213, EC 2.3.3.13). Catalysed by 2-isopropylmalate synthase: BBK82_13255, BBK82_21485.
Step 2: alpha-Isopropylmalate => (2R,3S)-3-Isopropylmalate. alpha-Isopropylmalate <=> 2-Isopropylmaleate + H2O (R03968, EC 4.2.1.33). Catalysed by 3-isopropylmalate/(R)-2-methylmalate dehydratase small subunit: BBK82_21530. Then: (2R,3S)-3-Isopropylmalate <=> 2-Isopropylmaleate + H2O (R04001, EC 4.2.1.33). Catalysed by 3-isopropylmalate/(R)-2-methylmalate dehydratase small subunit: BBK82_21530.
Step 3: (2R,3S)-3-Isopropylmalate => 4-Methyl-2-oxopentanoate. (2R,3S)-3-Isopropylmalate + NAD+ <=> (2S)-2-Isopropyl-3-oxosuccinate + NADH + H+ (R04426, EC 1.1.1.85). Catalysed by 3-isopropylmalate dehydrogenase: BBK82_21460. Then: 4-Methyl-2-oxopentanoate + CO2 <=> (2S)-2-Isopropyl-3-oxosuccinate (R01652). Non-enzymatic.

Further reactions:
(R)-2-Methylmalate => 2-Methylmaleate. (R)-2-Methylmalate <=> 2-Methylmaleate + H2O (R03896, EC 4.2.1.35). Catalysed by 3-isopropylmalate/(R)-2-methylmalate dehydratase small subunit: BBK82_21530.
2-Methylmaleate => D-erythro-3-Methylmalate. 2-Methylmaleate + H2O <=> D-erythro-3-Methylmalate (R03898, EC 4.2.1.35). Catalysed by 3-isopropylmalate/(R)-2-methylmalate dehydratase small subunit: BBK82_21530.
D-erythro-3-Methylmalate => 2-Oxobutanoate. 2-Oxobutanoate + CO2 + NADH + H+ <=> D-erythro-3-Methylmalate + NAD+ (R00994, EC 1.1.1.85). Catalysed by 3-isopropylmalate dehydrogenase: BBK82_21460.
L-Aspartate => 4-Phospho-L-aspartate. ATP + L-Aspartate <=> ADP + 4-Phospho-L-aspartate (R00480, EC 2.7.2.4). Catalysed by aspartate kinase: BBK82_13225, BBK82_37150.
4-Phospho-L-aspartate => L-Aspartate 4-semialdehyde. L-Aspartate 4-semialdehyde + Orthophosphate + NADP+ <=> 4-Phospho-L-aspartate + NADPH + H+ (R02291, EC 1.2.1.11). Catalysed by aspartate-semialdehyde dehydrogenase: BBK82_13220.
Links 2-Oxoglutarate + L-Phenylalanine and L-Glutamate + Phenylpyruvate. L-Phenylalanine + 2-Oxoglutarate <=> Phenylpyruvate + L-Glutamate (R00694, EC 2.6.1.1). Catalysed by aspartate aminotransferase: BBK82_32770.
Links 2-Oxoglutarate + L-Tyrosine and L-Glutamate + 3-(4-Hydroxyphenyl)pyruvate. L-Tyrosine + 2-Oxoglutarate <=> 3-(4-Hydroxyphenyl)pyruvate + L-Glutamate (R00734, EC 2.6.1.1). Catalysed by aspartate aminotransferase: BBK82_32770.
2-Oxoglutarate => Succinyl-CoA. 2 Reduced ferredoxin + Succinyl-CoA + CO2 + 2 H+ <=> 2 Oxidized ferredoxin + 2-Oxoglutarate + CoA (R01197, EC 1.2.7.11, 1.2.7.3). Catalysed by 2-oxoglutarate/2-oxoacid ferredoxin oxidoreductase subunit alpha: BBK82_17215; 2-oxoglutarate/2-oxoacid ferredoxin oxidoreductase subunit beta: BBK82_17210.
2-Oxoglutarate => Succinyl-CoA. 2-Oxoglutarate + CoA + NAD+ <=> Succinyl-CoA + CO2 + NADH + H+ (R08549, EC 1.2.1.105). Catalysed by dihydrolipoyl dehydrogenase: BBK82_02395, BBK82_20590; multifunctional 2-oxoglutarate metabolism enzyme: kgd (BBK82_19675).
2-Oxoadipate => Glutaryl-CoA. 2-Oxoadipate + CoA + NAD+ <=> Glutaryl-CoA + CO2 + NADH + H+ (R01933, EC 1.2.1.-). Catalysed by dihydrolipoyl dehydrogenase: BBK82_02395, BBK82_20590.
2-Oxoadipate <=> L-2-Aminoadipate. L-2-Aminoadipate + 2-Oxoglutarate <=> 2-Oxoadipate + L-Glutamate (R01939, EC 2.6.1.39). Catalysed by 2-aminoadipate transaminase: BBK82_06445, BBK82_14565, BBK82_24340.
Pyruvate => Acetyl-CoA. Pyruvate + CoA + NAD+ <=> Acetyl-CoA + CO2 + NADH + H+ (R00209, EC 1.2.1.104). Catalysed by pyruvate dehydrogenase E1 component: BBK82_02720; dihydrolipoyl dehydrogenase: BBK82_02395, BBK82_20590.
Pyruvate => Acetyl-CoA. 2 Reduced ferredoxin + Acetyl-CoA + CO2 + 2 H+ <=> 2 Oxidized ferredoxin + Pyruvate + CoA (R01196, EC 1.2.7.11). Catalysed by 2-oxoglutarate/2-oxoacid ferredoxin oxidoreductase subunit alpha: BBK82_17215; 2-oxoglutarate/2-oxoacid ferredoxin oxidoreductase subunit beta: BBK82_17210.
3-Methyl-2-oxobutanoic acid => 2-Methylpropanoyl-CoA. 3-Methyl-2-oxobutanoic acid + CoA + NAD+ <=> 2-Methylpropanoyl-CoA + CO2 + NADH + H+ (R01210, EC 1.2.1.25). Catalysed by 2-oxoisovalerate dehydrogenase E1 component subunit alpha: BBK82_15165, BBK82_41920; 2-oxoisovalerate dehydrogenase E1 component subunit beta: BBK82_15170, BBK82_41915; dihydrolipoyl dehydrogenase: BBK82_02395, BBK82_20590; 2-oxoisovalerate dehydrogenase E2 component (dihydrolipoyl transacylase): BBK82_41900, BBK82_41910.
2-Oxobutanoate <=> (S)-2-Aminobutanoate. (S)-2-Aminobutanoate + 2-Oxoglutarate <=> 2-Oxobutanoate + L-Glutamate (R10991, EC 2.6.1.42). Catalysed by branched-chain amino acid aminotransferase: BBK82_02360.
(S)-3-Methyl-2-oxopentanoic acid => (S)-2-Methylbutanoyl-CoA. (S)-3-Methyl-2-oxopentanoic acid + CoA + NAD+ <=> (S)-2-Methylbutanoyl-CoA + CO2 + NADH + H+ (R03171, EC 1.2.1.25). Catalysed by 2-oxoisovalerate dehydrogenase E1 component subunit alpha: BBK82_15165, BBK82_41920; 2-oxoisovalerate dehydrogenase E1 component subunit beta: BBK82_15170, BBK82_41915; dihydrolipoyl dehydrogenase: BBK82_02395, BBK82_20590; 2-oxoisovalerate dehydrogenase E2 component (dihydrolipoyl transacylase): BBK82_41900, BBK82_41910.
Oxaloacetate <=> L-Aspartate. L-Aspartate + 2-Oxoglutarate <=> Oxaloacetate + L-Glutamate (R00355, EC 2.6.1.1). Catalysed by aspartate aminotransferase: BBK82_32770.
alpha-Isopropylmalate => (2R,3S)-3-Isopropylmalate. (2R,3S)-3-Isopropylmalate <=> alpha-Isopropylmalate (R10170, EC 4.2.1.33). Catalysed by 3-isopropylmalate/(R)-2-methylmalate dehydratase small subunit: BBK82_21530.
(2R,3S)-3-Isopropylmalate => 4-Methyl-2-oxopentanoate. (2R,3S)-3-Isopropylmalate + NAD+ <=> 4-Methyl-2-oxopentanoate + CO2 + NADH + H+ (R10052, EC 1.1.1.85). Catalysed by 3-isopropylmalate dehydrogenase: BBK82_21460.
4-Methyl-2-oxopentanoate <=> L-Leucine. L-Leucine + 2-Oxoglutarate <=> 4-Methyl-2-oxopentanoate + L-Glutamate (R01090, EC 2.6.1.42). Catalysed by branched-chain amino acid aminotransferase: BBK82_02360.
4-Methyl-2-oxopentanoate => 3-Methylbutanoyl-CoA. 4-Methyl-2-oxopentanoate + CoA + NAD+ <=> 3-Methylbutanoyl-CoA + CO2 + NADH + H+ (R01651, EC 1.2.1.25). Catalysed by 2-oxoisovalerate dehydrogenase E1 component subunit alpha: BBK82_15165, BBK82_41920; 2-oxoisovalerate dehydrogenase E1 component subunit beta: BBK82_15170, BBK82_41915; dihydrolipoyl dehydrogenase: BBK82_02395, BBK82_20590; 2-oxoisovalerate dehydrogenase E2 component (dihydrolipoyl transacylase): BBK82_41900, BBK82_41910.
L-Alanine <=> Pyruvate. L-Alanine + Glyoxylate <=> Pyruvate + Glycine (R00369, EC 2.6.1.-). Catalysed by 2-aminoadipate transaminase: BBK82_06445, BBK82_14565, BBK82_24340.
Links 2-Oxo-5-methylthiopentanoic acid and Homomethionine. 2-Oxo-5-methylthiopentanoic acid + L-Amino acid <=> Homomethionine + 2-Oxo acid (R08622, EC 2.6.1.-). Catalysed by branched-chain amino acid aminotransferase: BBK82_02360.
Links 2-Oxo-6-methylthiohexanoic acid and Dihomomethionine. 2-Oxo-6-methylthiohexanoic acid + L-Amino acid <=> Dihomomethionine + 2-Oxo acid (R08626, EC 2.6.1.-). Catalysed by branched-chain amino acid aminotransferase: BBK82_02360.

Modules complete in this genome:
Valine/isoleucine biosynthesis, pyruvate => valine / 2-oxobutanoate => isoleucine (M00019)
Ornithine biosynthesis, glutamate => ornithine (M00028)
Citrate cycle, first carbon oxidation, oxaloacetate => 2-oxoglutarate (M00010)
Citrate cycle, second carbon oxidation, 2-oxoglutarate => oxaloacetate (M00011)
